1437008.3 (emmamglass/PATHGENN), a genome-scale metabolic model of Streptococcus pyogenes STAB1102: subsystems with one or two reactions
The model file names no subsystems; reactions are grouped by the subsystem or pathway that their identifiers have in BiGG, VMH, KEGG or MetaCyc, so a group may be only a fragment of its pathway.
Identifiers like spz:M5005_Spy1069 are KEGG genes, often of other species, which seem to stand in for this genome's matching genes.

Caprolactam degradation
- 2-Oxepanone + H2O -> 6-Hydroxyhexanoate + H+ in the cytosol. epsilon-Caprolactone lactonohydrolase (EC 3.1.1.-, 3.1.1.17), encoded by spz:M5005_Spy1069 or sequ:Q426_07040.

Sphingolipid metabolism
- Sulfatide + H2O <-> Sulfate + Cerebroside + H+ in the cytosol. Sulfatide sulfohydrolase (EC 3.1.6.1, 3.1.6.8), encoded by vir:X953_15095.
- LacCer + H2O <-> alpha-D-Galactose + Glucocerebroside in the cytosol. R06099 (EC 3.2.1.23), encoded by spyh:L897_06485.

Steroid hormone biosynthesis
- Estrone 3-sulfate + H2O -> Estrone + Sulfate + H+ in the cytosol. Estrone 3-sulfate sulfohydrolase (EC 3.1.6.1, 3.1.6.2), encoded by vir:X953_15095.

Naphthalene degradation
- (2-Naphthyl)methanol + NAD <-> 2-Naphthaldehyde + NADH + H+ in the cytosol. Alcohol:Nad+ Oxidoreductase (EC 1.1.1.1), encoded by std:SPPN_10495 or spyh:L897_00370 or stz:SPYALAB49_000069.
- 1-Naphthalenemethanol + NAD <-> 1-Naphthaldehyde + NADH + H+ in the cytosol. 1-Hydroxymethylnaphthalene:Nad+ Oxidoreductase (EC 1.1.1.1), encoded by std:SPPN_10495 or spyh:L897_00370 or stz:SPYALAB49_000069.

Retinol metabolism
- Retinol + NAD <-> Retinal + NADH + H+ in the cytosol. Retinol Dehydrogenase (EC 1.1.1.1, 1.1.1.105), encoded by std:SPPN_10495 or spyh:L897_00370 or anp:FK178_02555.

citrate lyase activation
- Dephospho-CoA + ATP <-> 2'-(5''-triphosphoribosyl)-3'-dephospho-CoA + Adenine in the cytosol. Atp:3'-Dephospho-Coa 5-Triphosphoribosyltransferase (EC 2.4.2.52, 2.7.8.25), encoded by spb:M28_Spy0871 or auh:AWM75_07060 or lpse:FGL85_07390.

Biosynthesis of vancomycin group antibiotics
- FMN + (S)-4-Hydroxymandelate <-> FMNH2 + 4-Hydroxybenzoylformate in the cytosol. rxn04482, encoded by noe:CLI64_13360.

Taurine and hypotaurine metabolism
- Acetyl-CoA + Phosphate <-> Acetylphosphate + CoA in the cytosol. Acetyl-Coa:Phosphate Acetyltransferase (EC 2.3.1.8), encoded by sps:SPs0988.
- ATP + Acetate <-> ADP + Acetylphosphate in the cytosol. Acetate Kinase (Ec:2.7.2.1) (EC 2.7.2.15), encoded by achr:C2U31_11105 or spj:MGAS2096_Spy0097.

Lysine degradation
- Acetoacetate + Butyryl-CoA <-> Acetoacetyl-CoA + Butyrate in the cytosol. Butanoyl-CoA:acetoacetate CoA-transferase (EC 2.8.3.9), encoded by spg:SpyM3_0109 or soz:Spy49_1269 or spy:SPy_0142 or spj:MGAS2096_Spy1367.
- 5-Oxopentanoate + H2O + NAD <-> Glutarate + NADH + 2 H+ in the cytosol. glutarate-semialdehyde:NAD+ oxidoreductase (EC 1.2.1.20), encoded by stg:MGAS15252_0813.

Lipoic acid metabolism
- (R)-Lipoic acid + ATP -> PPi + Lipoyl-AMP in the cytosol. ATP:lipoate adenylyltransferase (EC 2.7.7.63), encoded by spm:spyM18_1166 or plh:VT85_09320 or spy:SPy_1033.
- Lipoyl-AMP + Apoprotein <-> Protein N6-(lipoyl)lysine + AMP + 2 H+ in the cytosol. rxn07585 (EC 2.7.7.63), encoded by spm:spyM18_1166 or plh:VT85_09320 or spy:SPy_1033.

Biosynthesis of ansamycins
- Aminofructose 6-phosphate + ribose-5-phosphate <-> Iminoerythrose 4-phosphate + Sedoheptulose7-phosphate in the cytosol. 1-deoxy-1-imino-D-erythrose 4-phosphate synthase (EC 2.2.1.1), encoded by spg:SpyM3_1462 or apv:Apar_0129.

Carbon fixation in photosynthetic organisms
- D-fructose-6-phosphate + Glyceraldehyde3-phosphate <-> D-Erythrose4-phosphate + D-Xylulose5-phosphate in the cytosol. Transketolase, Putative (EC 2.2.1.1), encoded by spg:SpyM3_1462 or apv:Apar_0129.
- Glycerone-phosphate + D-Erythrose4-phosphate <-> Sedoheptulose 1,7-bisphosphate in the cytosol. Sedoheptulose 1,7-Bisphosphate D-Glyceraldehyde-3-Phosphate-Lyase (EC 4.1.2.-, 4.1.2.13), encoded by stg:MGAS15252_1451.

Arachidonic acid metabolism
- 15(S)-HPETE + 2 GSH -> Oxidized glutathione + 15(S)-HETE + H2O in the cytosol. Glutathione: 15-HPETE oxidoreductase (EC 1.11.1.9), encoded by hyz:AXW84_14840 or sph:MGAS10270_Spy0497.
- 5(S)-HPETE + 2 GSH -> 5-HETE + H2O + Oxidized glutathione in the cytosol. Glutathione: 5-HPETE oxidoreductase (EC 1.11.1.9), encoded by hyz:AXW84_14840 or sph:MGAS10270_Spy0497.

Ascorbate and aldarate metabolism
- L-Ascorbate + Protein N-pros-phosphohistidine <-> L-Ascorbate 6-phosphate + Protein histidine in the cytosol. rxn07486 (EC 2.7.1.69), encoded by spy:SPy_0176 or stz:SPYALAB49_000185 or spy:SPy_0175 or spj:MGAS2096_Spy1687 or vpn:A21D_03954 or pih:UB51_09680 or soz:Spy49_1610c or spy:SPy_1950.
- H2O + L-Ascorbate 6-phosphate <-> 3-keto-L-gulonate-6-phosphate in the cytosol. L-ascorbate 6-phosphate lactonase (EC 3.1.1.-), encoded by spi:MGAS10750_Spy0162.

Lipopolysaccharide biosynthesis
- CTP + KDO -> CMP-KDO + PPi + H+ in the cytosol. CTP:3-deoxy-D-manno-octulosonate cytidylyltransferase (EC 2.7.7.38), encoded by lyj:FKV23_08795.

Styrene degradation
- Acrylamide + H2O -> Acrylate + NH3 in the cytosol. Acrylamidase (EC 3.5.1.4), encoded by spyh:L897_08485 or lagg:B0E33_10030 or spg:SpyM3_0618 or vei:Veis_0353.
- 3-Vinylcatechol + O2 -> 2-Hydroxy-6-oxoocta-2,4,7-trienoate + H+ in the cytosol. rxn03704 (EC 1.13.11.2), encoded by too:C7K38_03785 or spyh:L897_08885.

Tryptophan metabolism
- Indole-3-acetamide + H2O -> Indoleacetate + NH3 in the cytosol. Indole Acetamide Hydrolase (EC 3.5.1.4), encoded by spyh:L897_08485 or lagg:B0E33_10030 or spg:SpyM3_0618 or vei:Veis_0353.
- o-Aminomuconate + H2O -> NH3 + 4-Oxalocrotonate in the cytosol. 2-Aminomuconate Aminohydrolase (EC 3.5.99.5), encoded by lyt:DWG18_05825.

Citrate cycle (TCA cycle)
- Q + Succinate <-> Fumarate + QH2 in the cytosol. Complex_II (EC 1.3.5.1), encoded by lpd:AYR62_15150 or kin:AB182_14430.

Cyanoamino acid metabolism
- H2O + (R)-Prunasin <-> Mandelonitrile + ALPHA-D-GLUCOSE in the cytosol. (R)-Prunasin beta-D-glucohydrolase (EC 3.2.1.118), encoded by noa:BKM31_32915.
- (R)-Prunasin + ALPHA-D-GLUCOSE <-> (R)-Amygdalin + H2O in the cytosol. amygdalin beta-glucosidase (EC 3.2.1.117), encoded by noa:BKM31_32915.

Phenylpropanoid biosynthesis
- beta-D-Glucosyl-2-coumarinate + H2O <-> 2-Coumarinate + beta-D-Glucose in the cytosol. Beta-D-Glucosyl-2-Coumarinate Glucohydrolase (EC 3.2.1.21), encoded by noa:BKM31_32915.
- 5-Hydroxyferuloyl-CoA + S-Adenosyl-L-methionine <-> Sinapoyl-CoA + S-Adenosyl-homocysteine + H+ in the cytosol. S-Adenosyl-L-Methionine:Caffeoyl-Coa 3-O-Methyltransferase (EC 2.1.1.104), encoded by bsto:C0V70_03435.

pyruvate fermentation to acetate and lactate I
- NAD + CoA + Pyruvate <-> NADH + CO2 + Acetyl-CoA in the cytosol. Pyruvate Dehydrogenase (EC 1.2.1.-, 1.2.1.M10, 1.2.4.1), encoded by spyh:L897_03930 or spm:spyM18_1009 or stg:MGAS15252_0782 or spz:M5005_Spy0752.

glycerol degradation V
- Phosphoenolpyruvate + Glycerone -> Glycerone-phosphate + Pyruvate in the cytosol. Phosphoenolpyruvate:glycerone phosphotransferase (EC 2.7.1.121), encoded by cai:Caci_1098 or seq:SZO_05670 or oan:Oant_4071 or mpro:BJP34_00205.

Valine, leucine and isoleucine biosynthesis
- L-Valine + Pyruvate <-> L-Alanine + 3-Methyl-2-oxobutanoate in the cytosol. Valine--Pyruvate Aminotransferase (EC 2.6.1.66), encoded by spf:SpyM50332.

Aminoacyl-tRNA biosynthesis
- Glu-tRNA(Gln) + H2O + ATP + L-Glutamine <-> Gln-tRNA(Gln) + ADP + Phosphate + L-Glutamate + H+ in the cytosol. Glu-Trna(Gln):L-Glutamine Amido-Ligase(Adp-Forming) (EC 6.3.5.7), encoded by spyh:L897_07275 or soz:Spy49_1384c or spg:SpyM3_1539.
- Asn-tRNA(Asn) + ADP + Phosphate + L-Glutamate + 2 H+ <-> Asp-tRNA(Asn) + H2O + ATP + L-Glutamine in the cytosol. Asp-tRNA(Asn):L-glutamine amido-ligase (ADP-forming) (EC 6.3.5.6), encoded by spyh:L897_07275 or soz:Spy49_1384c or spg:SpyM3_1539.

molybdenum cofactor biosynthesis
- Molybdate + 5'-O-{[({[(5aR,8R,9aR)-2-amino-4-oxo-6-sulfanyl-7-sulfido-3,5,5a,8,9a,10-hexahydro-4H-pyrano[3,2-g]pteridin-8-yl]methoxy}phosphinato)oxy]phosphinato}adenosine + H+ <-> Mo-molybdopterin + H2O + AMP in the cytosol. Adenylyl-Molybdopterin:Molybdate Molybdate Transferase (Amp-Forming) (EC 2.10.1.1), encoded by aai:AARI_04680 or iva:Isova_2221.

N-Glycan biosynthesis
- GDP-mannose + Dolichyl phosphate + H+ <-> Dolichyl phosphate D-mannose + GDP in the cytosol. GDPmannose:dolichyl-phosphate O-beta-D-mannosyltransferase (EC 2.4.1.83), encoded by psf:PSE_3520 or msub:BK009_05120 or asul:DFR86_08070 or siy:YG5714_2253.

beta-Alanine metabolism
- 3-Hydroxypropanoyl-CoA <-> Acrylyl-CoA + H2O in the cytosol. 3-Hydroxypropionyl-CoA hydro-lyase (EC 4.2.1.116, 4.2.1.17), encoded by dex:HWD60_13890.

unsaturated, even numbered fatty acid beta-oxidation
- 3-Hydroxybutanoyl-CoA <-> H2O + Crotonyl-CoA in the cytosol. Atech2 (EC 4.2.1.119, 4.2.1.17, 4.2.1.55), encoded by dex:HWD60_13890.

cyanate degradation
- H+ + H2CO3 <-> H2O + CO2 in the cytosol. Carbonic acid hydro-lyase (EC 4.2.1.1), encoded by spm:spyM18_0221.

Glycosphingolipid biosynthesis - ganglio series
- GM2 + H2O <-> GM3 + N-Acetyl-beta-D-galactosamine in the cytosol. N-Acetyl-D-galactosaminyl-(N-acetylneuraminyl)-D-galactosyl-D- glucosylceramide N-acetylhexosaminohydrolase (EC 3.2.1.52), encoded by stv:V470_10735 or fbe:FF125_09250.

lactose degradation II
- 3-Ketolactose + H2O <-> 3-Keto-beta-D-galactose + beta-D-Glucose in the cytosol. 3-Ketolactose Hydrolase (EC 3.2.1.23), encoded by spyh:L897_06485.

trehalose degradation I (low osmolarity)
- H2O + Trehalose 6-phosphate <-> beta-D-Glucose + beta-D-Glucose 6-phosphate in the cytosol. R06113 (EC 3.2.1.122, 3.2.1.93), encoded by spj:MGAS2096_Spy1816.

superpathway of seleno-compound metabolism
- O-Acetyl-L-serine + Selenide <-> Selenocysteine + Acetate in the cytosol. O3-Acetyl-L-serine acetate-lyase (adding hydrogen sulfide) (EC 2.5.1.47), encoded by spy:SPy_1618.

Biosynthesis of unsaturated fatty acids
- 3-Oxostearoyl-CoA + NADPH + H+ <-> 3-Hydroxystearoyl-CoA + NADP in the cytosol. rxn07573 (EC 1.1.1.-), encoded by spb:M28_Spy0348 or spy:SPy_1749.

superpathway of cytosolic glycolysis (plants), pyruvate dehydrogenase and TCA cycle
- NAD + CoA + 2-Oxoglutarate <-> NADH + CO2 + Succinyl-CoA in the cytosol. 2-Oxoglutarate dehydrogenase complex (EC 1.2.1.M9, 1.2.4.2, 1.8.1.4), encoded by stg:MGAS15252_0782.

enterobacterial common antigen biosynthesis
- UDP-N-acetylglucosamine + Undecaprenylphosphate <-> Undecaprenyl diphospho N-acetyl-glucosamine + UMP in the cytosol. Udp-N-Acetyl-D-Glucosamine:Undecaprenyl-Phosphate N-Acetyl-D-Glucosamine Phosphotransferase (EC 2.7.8.33), encoded by spya:A20_0286.

Biotin metabolism
- BIOT + ATP -> Biotinyl-5-AMP + PPi in the cytosol. Biotin:CoA ligase (AMP-forming) (EC 6.2.1.11, 6.3.4.10, 6.3.4.11), encoded by spy:SPy_1362.
- Apo-[carboxylase] + Biotinyl-5-AMP <-> AMP + 2 H+ + Holo-[carboxylase] in the cytosol. Biotinyl-5'-AMP:apo-[carboxylase] ligase (AMP-forming) (EC 6.3.4.10, 6.3.4.11, 6.3.4.15), encoded by spy:SPy_1362.

capsaicin biosynthesis
- Isobutyryl-CoA + 3 H2O + H+ + 2 Malonyl-acyl-carrierprotein- <-> (E)-8-methyl-6-nonenoate + 4 O2 + CoA + 2 ACP in the cytosol. RXN-8926, no gene assigned.
- 9 NADPH + 8 H+ + Isobutyryl-CoA + 2 Malonyl-acyl-carrierprotein- <-> 5 H2O + 9 NADP + CoA + 2 ACP + (E)-8-methyl-6-nonenoate in the cytosol. rxn41088_c, no gene assigned.

suberin monomers biosynthesis
- L-Phenylalanine -> NH3 + (E)-Cinnamate in the cytosol. Phenylalanine Ammonia-Lyase (EC 4.3.1.24, 4.3.1.25, 4.3.1.5), no gene assigned.

L-lysine biosynthesis I
- Pyruvate + L-Aspartate4-semialdehyde -> Dihydrodipicolinate + 2 H2O + H+ in the cytosol. L-Aspartate-4-Semialdehyde Hydro-Lyase (Adding Pyruvate And Cyclizing) (EC 4.2.1.52), no gene assigned.

assimilatory sulfate reduction II
- 6 Oxidized-ferredoxins + 3 H2O + H2S <-> 6 Reduced-ferredoxins + 6 H+ + Sulfite in the cytosol. SULFITE-REDUCTASE-FERREDOXIN-RXN (EC 1.8.7.1), no gene assigned.

nitrate reduction I (denitrification)
- Nitrite [extracellular] + Nitrate [extracellular] <-> Nitrate [cytosol] + Nitrite [cytosol]. nitrate transport in via nitrite antiport, no gene assigned.

Tropane, piperidine and pyridine alkaloid biosynthesis
- H2O + NAD + L-Lysine <-> Allysine + NADH + NH3 + H+ in the cytosol. L-Lysine:NAD+ 6-oxidoreductase (deaminating) (EC 1.4.1.18), no gene assigned.

poly(ribitol phosphate) wall teichoic acid biosynthesis I (B. subtilis)
- UDP-N-acetyl-D-mannosamine + Undecaprenyl diphospho N-acetyl-glucosamine <-> N-Acetyl-beta-D-mannosaminyl-1,4-N-acetyl-D- glucosaminyldiphosphoundecaprenol + UDP in the cytosol. Udp-N-Acetyl-D-Mannosamine:N-Acetyl-Beta-D-Glucosaminyldiphosphoundecaprenol Beta-1,4-N-Acetylmannosaminyltransferase (EC 2.4.1.187), no gene assigned.

L-lysine degradation XI (mammalian)
- H2O + Allysine + NAD(P)+ <-> 2 H+ + L-2-Aminoadipate + NADH-P-OR-NOP in the cytosol. L-Alpha-Aminoadipate Delta-Semialdehyde:Nad+ Oxidoreductase (EC 1.2.1.31), no gene assigned.

Bisphenol degradation
- 4-Hydroxyphenylacetate + H2O <-> Acetate + Quinol in the cytosol. 4-Hydroxyphenylacetate Hydrolase (EC 3.1.1.-, 3.1.1.2), no gene assigned.

4-aminophenol degradation
- H2O + H+ + p-Aminophenol <-> NH3 + Quinol in the cytosol. benzene-1,4-diol synthase (EC 3.5.4.-), no gene assigned.

rubber biosynthesis
- Isopentenyldiphosphate + Farnesyldiphosphate -> trans,trans,cis-Geranylgeranyl diphosphate + PPi + H+ in the cytosol. Farnesyl Diphosphate:Isopentenyl Diphosphate Farnesyl Cistransferase (EC 2.5.1.-), no gene assigned.

nitrate reduction V (assimilatory)
- 4 H+ + Nitrite + 3 NADH-P-OR-NOP <-> 2 H2O + NH3 + 3 NAD(P)+ in the cytosol. Nitrite reductase (NAD(P)H) (EC 1.7.1.4), no gene assigned.

2-amino-3-carboxymuconate semialdehyde degradation to glutaryl-CoA
- NAD + 2-Oxoadipate <-> NADH + H+ + (3E)-2-oxohex-3-enedioate in the cytosol. rxn44063_c, no gene assigned.

superpathway of branched chain amino acid biosynthesis
- L-Threonine <-> H2O + 2-Aminobut-2-enoate in the cytosol. rxn45899_c, no gene assigned.

L-methionine biosynthesis IV (archaea)
- 3 H+ + H2S + L-Aspartate4-semialdehyde + 2 Reduced-ferredoxins <-> H2O + Homocysteine + 2 Oxidized-ferredoxins in the cytosol. rxn41427_c (EC 2.8.1.m), no gene assigned.

iron reduction and absorption
- 2 Fe2+ [extracellular] <-> 2 Fe2+ [cytosol]. RXN-9458.ce, no gene assigned.

pyoverdine I biosynthesis
- 2 N5-formyl-N5-hydroxy-L-ornithine + L-Glutamate + L-Lysine + L-Arginine + 2 L-Serine + L-Tyrosine + 2 L-Threonine + L-2,4-Diaminobutyrate <-> ferribactin + 12 H2O in the cytosol. RXN-11126, no gene assigned.
- 11 ATP + L-Glutamate + L-Lysine + L-Arginine + 2 L-Serine + L-Tyrosine + 2 L-Threonine + L-2,4-Diaminobutyrate + 2 N5-formyl-N5-hydroxy-L-ornithine <-> H2O + 11 PPi + 11 AMP + 22 H+ + ferribactin in the cytosol. rxn42091_c, no gene assigned.

archaetidylserine and archaetidylethanolamine biosynthesis
- (2S)-2,3-bis{[(3R,7R,11R)-3,7,11,15-tetramethylhexadecyl]oxy}propyl phosphate + 16 Oxidized-ferredoxins <-> 2,3-Bis-O-(geranylgeranyl)glycerol 1-phosphate + 16 H+ + 16 Reduced-ferredoxins in the cytosol. rxn45744_c, no gene assigned.
- 8 NAD(P)+ + (2S)-2,3-bis{[(3R,7R,11R)-3,7,11,15-tetramethylhexadecyl]oxy}propyl phosphate <-> 8 H+ + 2,3-Bis-O-(geranylgeranyl)glycerol 1-phosphate + 8 NADH-P-OR-NOP in the cytosol. rxn46348_c (EC 1.3.1.101), no gene assigned.

hydrogen production I
- 2 H2 + NAD + 2 Oxidized-ferredoxins <-> NADH + 3 H+ + 2 Reduced-ferredoxins in the cytosol. bifurcating [FeFe] hydrogenase (EC 1.12.1.4), no gene assigned.

nitrogen fixation II (flavodoxin)
- N2 + H2O + ATP + 7 H+ + 6 Reduced-flavodoxins <-> ADP + Phosphate + 2 NH3 + 6 Oxidized-flavodoxins in the cytosol. Reduced Flavodoxin:Dinitrogen Oxidoreductase (Atp-Hydrolysing) (EC 1.19.6.1), no gene assigned.

nitrite-dependent anaerobic methane oxidation
- 2 NO <-> O2 + N2 in the cytosol. R09996, no gene assigned.